# Metabolic pathways - Gluconobacter oxydans H24 (part 2 of 6)
KEGG pathway goh01100
Organism: Gluconobacter oxydans H24 (Prokaryotes > Bacteria > Alphaproteobacteria > Gluconobacter)
Derived from the reference map by orthology, which does not show that the pathway is active here.

## Shikimate pathway, phosphoenolpyruvate + erythrose-4P => chorismate (module M00022, complete in this genome)
2. 2-Dehydro-3-deoxy-D-arabino-heptonate 7-phosphate <=> 3-Dehydroquinate. 2-Dehydro-3-deoxy-D-arabino-heptonate 7-phosphate <=> 3-Dehydroquinate + Orthophosphate (R03083, EC 4.2.3.4). Catalysed by shikimate kinase / 3-dehydroquinate synthase: B932_0283.
3. 3-Dehydroquinate <=> 3-Dehydroshikimate. 3-Dehydroquinate <=> 3-Dehydroshikimate + H2O (R03084, EC 4.2.1.10). Catalysed by 3-dehydroquinate dehydratase II: B932_1936.
4. 3-Dehydroshikimate <=> Shikimate. Shikimate + NADP+ <=> 3-Dehydroshikimate + NADPH + H+ (R02413, EC 1.1.1.25). Catalysed by shikimate dehydrogenase: B932_0021.
5. Shikimate <=> Shikimate 3-phosphate. ATP + Shikimate <=> ADP + Shikimate 3-phosphate (R02412, EC 2.7.1.71). Catalysed by shikimate kinase / 3-dehydroquinate synthase: B932_0283.
6. Shikimate 3-phosphate <=> 5-O-(1-Carboxyvinyl)-3-phosphoshikimate. Phosphoenolpyruvate + Shikimate 3-phosphate <=> Orthophosphate + 5-O-(1-Carboxyvinyl)-3-phosphoshikimate (R03460, EC 2.5.1.19). Catalysed by 3-phosphoshikimate 1-carboxyvinyltransferase: B932_0638.
7. 5-O-(1-Carboxyvinyl)-3-phosphoshikimate <=> Chorismate. 5-O-(1-Carboxyvinyl)-3-phosphoshikimate <=> Chorismate + Orthophosphate (R01714, EC 4.2.3.5). Catalysed by chorismate synthase: B932_3534.

## UDP-MurNAc biosynthesis, Fru-6P => UDP-MurNAc (module M00995, complete in this genome)
1. D-Fructose 6-phosphate <=> D-Glucosamine 6-phosphate. L-Glutamine + D-Fructose 6-phosphate <=> L-Glutamate + D-Glucosamine 6-phosphate (R00768, EC 2.6.1.16). Catalysed by glutamine---fructose-6-phosphate transaminase (isomerizing): B932_0820, B932_2526.
2. D-Glucosamine 6-phosphate <=> alpha-D-Glucosamine 1-phosphate. alpha-D-Glucosamine 1-phosphate <=> D-Glucosamine 6-phosphate (R02060, EC 5.4.2.10). Catalysed by phosphoglucosamine mutase: B932_0341.
3. alpha-D-Glucosamine 1-phosphate <=> N-Acetyl-alpha-D-glucosamine 1-phosphate. Acetyl-CoA + alpha-D-Glucosamine 1-phosphate <=> CoA + N-Acetyl-alpha-D-glucosamine 1-phosphate (R05332, EC 2.3.1.157). Catalysed by bifunctional UDP-N-acetylglucosamine pyrophosphorylase / glucosamine-1-phosphate N-acetyltransferase: B932_2527.
4. N-Acetyl-alpha-D-glucosamine 1-phosphate <=> UDP-N-acetyl-alpha-D-glucosamine. UTP + N-Acetyl-alpha-D-glucosamine 1-phosphate <=> Diphosphate + UDP-N-acetyl-alpha-D-glucosamine (R00416, EC 2.7.7.23). Catalysed by bifunctional UDP-N-acetylglucosamine pyrophosphorylase / glucosamine-1-phosphate N-acetyltransferase: B932_2527.
5. UDP-N-acetyl-alpha-D-glucosamine <=> UDP-N-acetyl-3-(1-carboxyvinyl)-D-glucosamine. Phosphoenolpyruvate + UDP-N-acetyl-alpha-D-glucosamine <=> UDP-N-acetyl-3-(1-carboxyvinyl)-D-glucosamine + Orthophosphate (R00660, EC 2.5.1.7). Catalysed by UDP-N-acetylglucosamine 1-carboxyvinyltransferase: B932_1326.
6. UDP-N-acetyl-3-(1-carboxyvinyl)-D-glucosamine <=> UDP-N-acetylmuramate. UDP-N-acetylmuramate + NAD+ <=> UDP-N-acetyl-3-(1-carboxyvinyl)-D-glucosamine + NADH + H+ (R03191, EC 1.3.1.98). Catalysed by UDP-N-acetylmuramate dehydrogenase: B932_2323. Alternatively: UDP-N-acetylmuramate + NADP+ <=> UDP-N-acetyl-3-(1-carboxyvinyl)-D-glucosamine + NADPH + H+ (R03192, EC 1.3.1.98). Catalysed by UDP-N-acetylmuramate dehydrogenase: B932_2323.

## Tryptophan biosynthesis, chorismate => tryptophan (module M00023, complete in this genome)
1. Chorismate <=> Anthranilate. Chorismate + Ammonia <=> Anthranilate + Pyruvate + H2O (R00985, EC 4.1.3.27). Catalysed by anthranilate synthase component I: B932_2714; anthranilate synthase component II: B932_2713. Alternatively: Chorismate + L-Glutamine <=> Anthranilate + Pyruvate + L-Glutamate (R00986, EC 4.1.3.27). Catalysed by anthranilate synthase component I: B932_2714; anthranilate synthase component II: B932_2713.
2. Anthranilate <=> N-(5-Phospho-D-ribosyl)anthranilate. N-(5-Phospho-D-ribosyl)anthranilate + Diphosphate <=> Anthranilate + 5-Phospho-alpha-D-ribose 1-diphosphate (R01073, EC 2.4.2.18). Catalysed by anthranilate phosphoribosyltransferase: B932_2712.
3. N-(5-Phospho-D-ribosyl)anthranilate <=> 1-(2-Carboxyphenylamino)-1-deoxy-D-ribulose 5-phosphate (R03509, EC 5.3.1.24). Catalysed by phosphoribosylanthranilate isomerase: B932_2768.
4. 1-(2-Carboxyphenylamino)-1-deoxy-D-ribulose 5-phosphate <=> Indoleglycerol phosphate. 1-(2-Carboxyphenylamino)-1-deoxy-D-ribulose 5-phosphate <=> Indoleglycerol phosphate + CO2 + H2O (R03508, EC 4.1.1.48). Catalysed by indole-3-glycerol phosphate synthase: B932_2711.
5. Indoleglycerol phosphate <=> L-Tryptophan. L-Serine + Indoleglycerol phosphate <=> L-Tryptophan + D-Glyceraldehyde 3-phosphate + H2O (R02722, EC 4.2.1.20). Catalysed by tryptophan synthase alpha chain: B932_0934; tryptophan synthase beta chain: B932_0935.

## Ornithine biosynthesis, glutamate => ornithine (module M00028, complete in this genome)
1. L-Glutamate <=> N-Acetyl-L-glutamate. Acetyl-CoA + L-Glutamate <=> CoA + N-Acetyl-L-glutamate (R00259, EC 2.3.1.1). Catalysed by glutamate N-acetyltransferase / amino-acid N-acetyltransferase: B932_0357.
2. N-Acetyl-L-glutamate <=> N-Acetyl-L-glutamate 5-phosphate. ATP + N-Acetyl-L-glutamate <=> ADP + N-Acetyl-L-glutamate 5-phosphate (R02649, EC 2.7.2.8). Catalysed by acetylglutamate kinase: B932_0241.
3. N-Acetyl-L-glutamate 5-phosphate <=> N-Acetyl-L-glutamate 5-semialdehyde. N-Acetyl-L-glutamate 5-semialdehyde + Orthophosphate + NADP+ <=> N-Acetyl-L-glutamate 5-phosphate + NADPH + H+ (R03443, EC 1.2.1.38). Catalysed by N-acetyl-gamma-glutamyl-phosphate reductase: B932_1701.
4. N-Acetyl-L-glutamate 5-semialdehyde <=> N-Acetylornithine. N-Acetylornithine + 2-Oxoglutarate <=> N-Acetyl-L-glutamate 5-semialdehyde + L-Glutamate (R02283, EC 2.6.1.11). Catalysed by acetylornithine/N-succinyldiaminopimelate aminotransferase: B932_0894.
5. N-Acetylornithine <=> L-Ornithine. N-Acetylornithine + H2O <=> Acetate + L-Ornithine (R00669, EC 3.5.1.16). Catalysed by acetylornithine deacetylase: B932_2684. Alternatively: N-Acetylornithine + L-Glutamate <=> L-Ornithine + N-Acetyl-L-glutamate (R02282, EC 2.3.1.35). Catalysed by glutamate N-acetyltransferase / amino-acid N-acetyltransferase: B932_0357.

## Pyrimidine degradation, uracil => beta-alanine, thymine => 3-aminoisobutanoate (module M00046, complete in this genome)
1. Uracil <=> 5,6-Dihydrouracil. 5,6-Dihydrouracil + NAD+ <=> Uracil + NADH + H+ (R00977, EC 1.3.1.1). Catalysed by dihydropyrimidine dehydrogenase (NAD+) subunit PreT: B932_1608; dihydropyrimidine dehydrogenase (NAD+) subunit PreA: B932_1609.
2. 5,6-Dihydrouracil <=> 3-Ureidopropionate. 5,6-Dihydrouracil + H2O <=> 3-Ureidopropionate (R02269, EC 3.5.2.2). Catalysed by dihydropyrimidinase: B932_1612.
3. 3-Ureidopropionate <=> beta-Alanine. 3-Ureidopropionate + H2O <=> beta-Alanine + CO2 + Ammonia (R00905, EC 3.5.1.6). Catalysed by beta-ureidopropionase / N-carbamoyl-L-amino-acid hydrolase: B932_1610.
4. New starting compound: Thymine <=> (R)-5,6-Dihydrothymine. (R)-5,6-Dihydrothymine + NAD+ <=> Thymine + NADH + H+ (R11026, EC 1.3.1.1). Catalysed by dihydropyrimidine dehydrogenase (NAD+) subunit PreT: B932_1608; dihydropyrimidine dehydrogenase (NAD+) subunit PreA: B932_1609.
5. (R)-5,6-Dihydrothymine <=> (R)-3-Ureidoisobutyrate. (R)-5,6-Dihydrothymine + H2O <=> (R)-3-Ureidoisobutyrate (R03055, EC 3.5.2.2). Catalysed by dihydropyrimidinase: B932_1612.
6. (R)-3-Ureidoisobutyrate <=> (R)-3-Amino-2-methylpropanoate. (R)-3-Ureidoisobutyrate + H2O <=> (R)-3-Amino-2-methylpropanoate + CO2 + Ammonia (R04666, EC 3.5.1.6). Catalysed by beta-ureidopropionase / N-carbamoyl-L-amino-acid hydrolase: B932_1610.

## Glycolysis, core module involving three-carbon compounds (module M00002, complete in this genome)
1. Glycerone phosphate <=> D-Glyceraldehyde 3-phosphate. D-Glyceraldehyde 3-phosphate <=> Glycerone phosphate (R01015, EC 5.3.1.1). Catalysed by triosephosphate isomerase (TIM): B932_2716.
2. D-Glyceraldehyde 3-phosphate <=> 3-Phospho-D-glyceroyl phosphate. D-Glyceraldehyde 3-phosphate + Orthophosphate + NAD+ <=> 3-Phospho-D-glyceroyl phosphate + NADH + H+ (R01061, EC 1.2.1.12). Catalysed by glyceraldehyde 3-phosphate dehydrogenase (phosphorylating): B932_0652, B932_1589.
3. 3-Phospho-D-glyceroyl phosphate <=> 3-Phospho-D-glycerate. ATP + 3-Phospho-D-glycerate <=> ADP + 3-Phospho-D-glyceroyl phosphate (R01512, EC 2.7.2.3). Catalysed by phosphoglycerate kinase: B932_1590.
4. 3-Phospho-D-glycerate <=> 2-Phospho-D-glycerate. 2-Phospho-D-glycerate <=> 3-Phospho-D-glycerate (R01518, EC 5.4.2.12). Catalysed by 2,3-bisphosphoglycerate-independent phosphoglycerate mutase: B932_2056.
5. 2-Phospho-D-glycerate <=> Phosphoenolpyruvate. 2-Phospho-D-glycerate <=> Phosphoenolpyruvate + H2O (R00658, EC 4.2.1.11). Catalysed by enolase 1/2/3: B932_1797, B932_2721.
6. Phosphoenolpyruvate <=> Pyruvate. ATP + Pyruvate <=> ADP + Phosphoenolpyruvate (R00200, EC 2.7.1.40). Catalysed by pyruvate kinase: B932_2752.

## Threonine biosynthesis, aspartate => homoserine => threonine (module M00018, complete in this genome)
1. L-Aspartate <=> 4-Phospho-L-aspartate. Reaction R00480 (B932_2489), as in step 1 of module M00016.
2. 4-Phospho-L-aspartate <=> L-Aspartate 4-semialdehyde. Reaction R02291 (B932_1290), as in step 2 of module M00016.
3. L-Aspartate 4-semialdehyde <=> L-Homoserine. L-Homoserine + NAD+ <=> L-Aspartate 4-semialdehyde + NADH + H+ (R01773, EC 1.1.1.3). Catalysed by homoserine dehydrogenase: B932_0521. Alternatively: L-Homoserine + NADP+ <=> L-Aspartate 4-semialdehyde + NADPH + H+ (R01775, EC 1.1.1.3). Catalysed by homoserine dehydrogenase: B932_0521.
4. L-Homoserine <=> O-Phospho-L-homoserine. ATP + L-Homoserine <=> ADP + O-Phospho-L-homoserine (R01771, EC 2.7.1.39). Catalysed by homoserine kinase type II: B932_2303.
5. O-Phospho-L-homoserine <=> L-Threonine. O-Phospho-L-homoserine + H2O <=> L-Threonine + Orthophosphate (R01466, EC 4.2.3.1). Catalysed by threonine synthase: B932_0122.

## Pyrimidine deoxyribonucleotide biosynthesis, UDP => dTTP (module M00938, complete in this genome)
1. UDP <=> dUDP. Reaction R02018 (B932_1002, B932_3532, B932_3530), as in step 7 of module M00053.
2. dUDP <=> dUTP. Reaction R02331 (B932_0051), as in step 8 of module M00053.
3. dUTP <=> dUMP. dUTP + H2O <=> dUMP + Diphosphate (R02100, EC 3.6.1.23). Catalysed by dUTP diphosphatase: B932_2538.
4. dUMP <=> dTMP. 5,10-Methylenetetrahydrofolate + dUMP + NADPH + H+ <=> Tetrahydrofolate + dTMP + NADP+ (R06613, EC 2.1.1.148). Catalysed by thymidylate synthase (FAD): B932_1676.
5. dTMP <=> dTDP. ATP + dTMP <=> ADP + dTDP (R02094, EC 2.7.4.9). Catalysed by dTMP kinase: B932_2511.
6. dTDP <=> dTTP. ATP + dTDP <=> ADP + dTTP (R02093, EC 2.7.4.6). Catalysed by nucleoside-diphosphate kinase: B932_0051.

## Guanine ribonucleotide biosynthesis, IMP => GDP,GTP (module M00050, complete in this genome)
1. IMP <=> Xanthosine 5'-phosphate. IMP + NAD+ + H2O <=> Xanthosine 5'-phosphate + NADH + H+ (R01130, EC 1.1.1.205). Catalysed by IMP dehydrogenase: B932_2736.
2. Xanthosine 5'-phosphate <=> GMP. ATP + Xanthosine 5'-phosphate + Ammonia <=> AMP + Diphosphate + GMP (R01230, EC 6.3.5.2). Catalysed by GMP synthase (glutamine-hydrolysing): B932_0030. Alternatively: ATP + Xanthosine 5'-phosphate + L-Glutamine + H2O <=> AMP + Diphosphate + GMP + L-Glutamate (R01231, EC 6.3.5.2). Catalysed by GMP synthase (glutamine-hydrolysing): B932_0030.
3. GMP <=> GDP. ATP + GMP <=> ADP + GDP (R00332, EC 2.7.4.8). Catalysed by guanylate kinase: B932_1168.
4. GDP <=> GTP. ATP + GDP <=> ADP + GTP (R00330, EC 2.7.4.6). Catalysed by nucleoside-diphosphate kinase: B932_0051.

## Pyrimidine ribonucleotide biosynthesis, UMP => UDP/UTP,CDP/CTP (module M00052, complete in this genome)
1. UMP <=> UDP. ATP + UMP <=> ADP + UDP (R00158, EC 2.7.4.22). Catalysed by uridylate kinase: B932_0259.
2. UDP <=> UTP. ATP + UDP <=> ADP + UTP (R00156, EC 2.7.4.6). Catalysed by nucleoside-diphosphate kinase: B932_0051.
3. UTP <=> CTP. ATP + UTP + Ammonia <=> ADP + Orthophosphate + CTP (R00571, EC 6.3.4.2). Catalysed by CTP synthase: B932_2718. Alternatively: ATP + UTP + L-Glutamine + H2O <=> ADP + Orthophosphate + CTP + L-Glutamate (R00573, EC 6.3.4.2). Catalysed by CTP synthase: B932_2718.
4. CTP <=> CDP. ATP + CDP <=> ADP + CTP (R00570, EC 2.7.4.6). Catalysed by nucleoside-diphosphate kinase: B932_0051.

## Citrate cycle, first carbon oxidation, oxaloacetate => 2-oxoglutarate (module M00010, complete in this genome)
1. Oxaloacetate + Acetyl-CoA <=> Citrate. Citrate + CoA <=> Acetyl-CoA + H2O + Oxaloacetate (R00351, EC 2.3.3.1). Catalysed by citrate synthase: B932_3524.
2. Citrate <=> Isocitrate. Citrate <=> cis-Aconitate + H2O (R01325, EC 4.2.1.3). Catalysed by aconitate hydratase: B932_1560. Then: Isocitrate <=> cis-Aconitate + H2O (R01900, EC 4.2.1.3). Catalysed by aconitate hydratase: B932_1560. Alternatively: Citrate <=> Isocitrate (R01324, EC 4.2.1.3). Catalysed by aconitate hydratase: B932_1560.
3. Isocitrate <=> 2-Oxoglutarate. Isocitrate + NAD+ <=> 2-Oxoglutarate + CO2 + NADH + H+ (R00709, EC 1.1.1.41). Catalysed by isocitrate dehydrogenase (NAD+): B932_1561.

## NAD biosynthesis, aspartate => quinolinate => NAD (module M00115, complete in this genome)
1. L-Aspartate <=> Iminoaspartate. L-Aspartate + Oxygen <=> Iminoaspartate + Hydrogen peroxide (R00481, EC 1.4.3.16). Catalysed by L-aspartate oxidase: B932_2817.
2. Iminoaspartate <=> Quinolinate. Quinolinate + 2 H2O + Orthophosphate <=> Iminoaspartate + Glycerone phosphate (R04292, EC 2.5.1.72). Catalysed by quinolinate synthase: B932_2818.
3. Quinolinate <=> Nicotinate D-ribonucleotide. Nicotinate D-ribonucleotide + Diphosphate + CO2 <=> Quinolinate + 5-Phospho-alpha-D-ribose 1-diphosphate (R03348, EC 2.4.2.19). Catalysed by nicotinate-nucleotide pyrophosphorylase (carboxylating): B932_2816.
4. Nicotinate D-ribonucleotide <=> Deamino-NAD+. ATP + Nicotinate D-ribonucleotide <=> Diphosphate + Deamino-NAD+ (R03005, EC 2.7.7.18). Catalysed by nicotinate-nucleotide adenylyltransferase: B932_0963.
5. Deamino-NAD+ <=> NAD+. ATP + Deamino-NAD+ + L-Glutamine + H2O <=> AMP + Diphosphate + NAD+ + L-Glutamate (R00257, EC 6.3.5.1). Catalysed by NAD+ synthase (glutamine-hydrolysing): B932_0994.

## Coenzyme A biosynthesis, pantothenate => CoA (module M00120, complete in this genome)
1. Pantothenate <=> D-4'-Phosphopantothenate. ATP + Pantothenate <=> ADP + D-4'-Phosphopantothenate (R03018, EC 2.7.1.33). Catalysed by type III pantothenate kinase: B932_2441.
2. D-4'-Phosphopantothenate <=> (R)-4'-Phosphopantothenoyl-L-cysteine. CTP + D-4'-Phosphopantothenate + L-Cysteine <=> CMP + Diphosphate + (R)-4'-Phosphopantothenoyl-L-cysteine (R04231, EC 6.3.2.5). Catalysed by phosphopantothenoylcysteine decarboxylase / phosphopantothenate---cysteine ligase: B932_2537.
3. (R)-4'-Phosphopantothenoyl-L-cysteine <=> Pantetheine 4'-phosphate. (R)-4'-Phosphopantothenoyl-L-cysteine <=> Pantetheine 4'-phosphate + CO2 (R03269, EC 4.1.1.36). Catalysed by phosphopantothenoylcysteine decarboxylase / phosphopantothenate---cysteine ligase: B932_2537.
4. Pantetheine 4'-phosphate <=> Dephospho-CoA. ATP + Pantetheine 4'-phosphate <=> Diphosphate + Dephospho-CoA (R03035, EC 2.7.7.3). Catalysed by pantetheine-phosphate adenylyltransferase: B932_1280.
5. Dephospho-CoA <=> CoA. ATP + Dephospho-CoA <=> ADP + CoA (R00130, EC 2.7.1.24). Catalysed by dephospho-CoA kinase: B932_0020.

## Biotin biosynthesis, pimeloyl-ACP/CoA => biotin (module M00123, complete in this genome)
1. Pimeloyl-[acyl-carrier protein] <=> 8-Amino-7-oxononanoate. Pimeloyl-[acyl-carrier protein] + L-Alanine <=> 8-Amino-7-oxononanoate + Acyl-carrier protein + CO2 (R10124, EC 2.3.1.47). Catalysed by 8-amino-7-oxononanoate synthase: B932_1479, B932_3463.
2. New starting compound: Pimeloyl-CoA <=> 8-Amino-7-oxononanoate. Pimeloyl-CoA + L-Alanine <=> 8-Amino-7-oxononanoate + CoA + CO2 (R03210, EC 2.3.1.47). Catalysed by 8-amino-7-oxononanoate synthase: B932_1479, B932_3463.
3. 8-Amino-7-oxononanoate <=> 7,8-Diaminononanoate. S-Adenosyl-L-methionine + 8-Amino-7-oxononanoate <=> S-Adenosyl-4-methylthio-2-oxobutanoate + 7,8-Diaminononanoate (R03231, EC 2.6.1.62). Catalysed by adenosylmethionine---8-amino-7-oxononanoate aminotransferase: B932_1480.
4. 7,8-Diaminononanoate <=> Dethiobiotin. ATP + 7,8-Diaminononanoate + CO2 <=> ADP + Orthophosphate + Dethiobiotin (R03182, EC 6.3.3.3). Catalysed by dethiobiotin synthetase: B932_1476.
5. Dethiobiotin <=> Biotin. Dethiobiotin + Sulfur donor + 2 S-Adenosyl-L-methionine + 2 e- + 2 H+ <=> Biotin + 2 L-Methionine + 2 5'-Deoxyadenosine (R01078, EC 2.8.1.6). Catalysed by biotin synthase: B932_3490.

## Adenine ribonucleotide biosynthesis, IMP => ADP,ATP (module M00049, complete in this genome)
1. IMP <=> N6-(1,2-Dicarboxyethyl)-AMP. GTP + IMP + L-Aspartate <=> GDP + Orthophosphate + N6-(1,2-Dicarboxyethyl)-AMP (R01135, EC 6.3.4.4). Catalysed by adenylosuccinate synthase: B932_1705.
2. N6-(1,2-Dicarboxyethyl)-AMP <=> AMP. N6-(1,2-Dicarboxyethyl)-AMP <=> Fumarate + AMP (R01083, EC 4.3.2.2). Catalysed by adenylosuccinate lyase: B932_2699.
3. AMP <=> ADP. ATP + AMP <=> 2 ADP (R00127, EC 2.7.4.3). Catalysed by adenylate kinase: B932_2024.
4. ADP <=> ATP. ATP + NDP <=> ADP + Nucleoside triphosphate (R00331, EC 2.7.4.6). Catalysed by nucleoside-diphosphate kinase: B932_0051.

## Entner-Doudoroff pathway, glucose-6P => glyceraldehyde-3P + pyruvate (module M00008, complete in this genome)
1. beta-D-Glucose 6-phosphate <=> D-Glucono-1,5-lactone 6-phosphate. Reaction R02736 (B932_2337), as in step 1 of module M00004.
2. D-Glucono-1,5-lactone 6-phosphate <=> 6-Phospho-D-gluconate. Reaction R02035 (B932_0323, B932_2487), as in step 2 of module M00004.
3. 6-Phospho-D-gluconate <=> 2-Dehydro-3-deoxy-6-phospho-D-gluconate. 6-Phospho-D-gluconate <=> 2-Dehydro-3-deoxy-6-phospho-D-gluconate + H2O (R02036, EC 4.2.1.12). Catalysed by phosphogluconate dehydratase: B932_1947.
4. 2-Dehydro-3-deoxy-6-phospho-D-gluconate <=> D-Glyceraldehyde 3-phosphate + Pyruvate (R05605, EC 4.1.2.14). Catalysed by 2-dehydro-3-deoxyphosphogluconate aldolase / (4S)-4-hydroxy-2-oxoglutarate aldolase: B932_1948.

## Assimilatory sulfate reduction, sulfate => H2S (module M00176, complete in this genome)
1. Sulfate <=> Adenylyl sulfate. ATP + Sulfate <=> Diphosphate + Adenylyl sulfate (R00529, EC 2.7.7.4). Catalysed by bifunctional enzyme CysN/CysC: B932_1238; sulfate adenylyltransferase subunit 2: B932_1237.
2. Adenylyl sulfate <=> 3'-Phosphoadenylyl sulfate. ATP + Adenylyl sulfate <=> ADP + 3'-Phosphoadenylyl sulfate (R00509, EC 2.7.1.25). Catalysed by bifunctional enzyme CysN/CysC: B932_1238.
3. 3'-Phosphoadenylyl sulfate <=> Sulfite. Thioredoxin + 3'-Phosphoadenylyl sulfate <=> Thioredoxin disulfide + Sulfite + Adenosine 3',5'-bisphosphate (R02021, EC 1.8.4.8). Catalysed by phosphoadenosine phosphosulfate reductase: B932_1236.
4. Sulfite <=> Hydrogen sulfide. Hydrogen sulfide + 3 NADP+ + 3 H2O <=> Sulfite + 3 NADPH + 3 H+ (R00858, EC 1.8.1.2). Catalysed by sulfite reductase (NADPH) flavoprotein alpha-component: B932_2991; sulfite reductase (NADPH) hemoprotein beta-component: B932_0938.

## Glycine cleavage system (module M00621, complete in this genome)
1. Glycine + Lipoylprotein <=> [Protein]-S8-aminomethyldihydrolipoyllysine + CO2 (R03425, EC 1.4.4.2). Catalysed by glycine cleavage system P protein (glycine dehydrogenase): B932_1028.
2. [Protein]-S8-aminomethyldihydrolipoyllysine + Tetrahydrofolate <=> Dihydrolipoylprotein + 5,10-Methylenetetrahydrofolate + Ammonia (R04125, EC 2.1.2.10). Catalysed by glycine cleavage system T protein (aminomethyltransferase): B932_1030.
3. Dihydrolipoylprotein <=> Lipoylprotein. Dihydrolipoylprotein + NAD+ <=> Lipoylprotein + NADH + H+ (R03815, EC 1.8.1.4). Catalysed by dihydrolipoyl dehydrogenase: B932_2706.
4. From the substrate of step 2: Glycine + Tetrahydrofolate <=> Ammonia + 5,10-Methylenetetrahydrofolate. Glycine + Tetrahydrofolate + NAD+ <=> 5,10-Methylenetetrahydrofolate + Ammonia + CO2 + NADH + H+ (R01221, EC 1.4.1.27). Catalysed by glycine cleavage system P protein (glycine dehydrogenase): B932_1028; dihydrolipoyl dehydrogenase: B932_2706; glycine cleavage system T protein (aminomethyltransferase): B932_1030; glycine cleavage system H protein: B932_1029.

## Leucine biosynthesis, 2-oxoisovalerate => 2-oxoisocaproate (module M00432, complete in this genome)
1. 3-Methyl-2-oxobutanoic acid + Acetyl-CoA <=> alpha-Isopropylmalate. alpha-Isopropylmalate + CoA <=> Acetyl-CoA + 3-Methyl-2-oxobutanoic acid + H2O (R01213, EC 2.3.3.13). Catalysed by 2-isopropylmalate synthase: B932_0188.
2. alpha-Isopropylmalate => (2R,3S)-3-Isopropylmalate. alpha-Isopropylmalate <=> 2-Isopropylmaleate + H2O (R03968, EC 4.2.1.33). Catalysed by 3-isopropylmalate/(R)-2-methylmalate dehydratase large subunit: B932_2286; 3-isopropylmalate/(R)-2-methylmalate dehydratase small subunit: B932_2287. Then: (2R,3S)-3-Isopropylmalate <=> 2-Isopropylmaleate + H2O (R04001, EC 4.2.1.33). Catalysed by 3-isopropylmalate/(R)-2-methylmalate dehydratase large subunit: B932_2286; 3-isopropylmalate/(R)-2-methylmalate dehydratase small subunit: B932_2287.
3. (2R,3S)-3-Isopropylmalate <=> 4-Methyl-2-oxopentanoate. (2R,3S)-3-Isopropylmalate + NAD+ <=> (2S)-2-Isopropyl-3-oxosuccinate + NADH + H+ (R04426, EC 1.1.1.85). Catalysed by 3-isopropylmalate dehydrogenase: B932_2288. Then: 4-Methyl-2-oxopentanoate + CO2 <=> (2S)-2-Isopropyl-3-oxosuccinate (R01652). Non-enzymatic.

## dTDP-L-Rha biosynthesis, Glc-1P => dTDP-L-Rha (module M00793, complete in this genome)
1. D-Glucose 1-phosphate <=> dTDP-glucose. dTTP + D-Glucose 1-phosphate <=> Diphosphate + dTDP-glucose (R02328, EC 2.7.7.24). Catalysed by glucose-1-phosphate thymidylyltransferase: B932_1090.
2. dTDP-glucose <=> dTDP-4-oxo-6-deoxy-D-glucose. dTDP-glucose <=> dTDP-4-oxo-6-deoxy-D-glucose + H2O (R06513, EC 4.2.1.46). Catalysed by dTDP-glucose 4,6-dehydratase: B932_1089.
3. dTDP-4-oxo-6-deoxy-D-glucose <=> dTDP-4-dehydro-beta-L-rhamnose (R06514, EC 5.1.3.13). Catalysed by dTDP-4-dehydrorhamnose 3,5-epimerase: B932_1091.
4. dTDP-4-dehydro-beta-L-rhamnose <=> dTDP-L-rhamnose. dTDP-L-rhamnose + NADP+ <=> dTDP-4-dehydro-beta-L-rhamnose + NADPH + H+ (R02777, EC 1.1.1.133). Catalysed by dTDP-4-dehydrorhamnose reductase: B932_1092.

## Lipoic acid biosynthesis, plants and bacteria, octanoyl-ACP => dihydrolipoyl-E2/H (module M00881, complete in this genome)
1. Octanoyl-[acp] <=> [Lipoyl-carrier protein E2]-N6-octanoyl-L-lysine. Octanoyl-[acp] + Lipoyl-carrier protein E2 <=> [Lipoyl-carrier protein E2]-N6-octanoyl-L-lysine + Acyl-carrier protein (R12427, EC 2.3.1.181). Catalysed by lipoyl(octanoyl) transferase: B932_2479.
2. [Lipoyl-carrier protein E2]-N6-octanoyl-L-lysine <=> Enzyme N6-(dihydrolipoyl)lysine. [Lipoyl-carrier protein E2]-N6-octanoyl-L-lysine + [Fe-S] cluster scaffold protein carrying a [4Fe-4S]2+ cluster + 2 S-Adenosyl-L-methionine + 2 Reduced [2Fe-2S] ferredoxin + 8 H+ <=> Enzyme N6-(dihydrolipoyl)lysine + [Fe-S] cluster scaffold protein + 2 Hydrogen sulfide + 4 Fe2+ + 2 L-Methionine + 2 5'-Deoxyadenosine + 2 Oxidized [2Fe-2S] ferredoxin (R12423, EC 2.8.1.8). Catalysed by lipoyl synthase: B932_2705.
3. From the substrate of step 1: Octanoyl-[acp] <=> [Glycine cleavage system H]-N6-octanoyl-L-lysine. Octanoyl-[acp] + Glycine cleavage system H <=> [Glycine cleavage system H]-N6-octanoyl-L-lysine + Acyl-carrier protein (R12428, EC 2.3.1.181). Catalysed by lipoyl(octanoyl) transferase: B932_2479.
4. [Glycine cleavage system H]-N6-octanoyl-L-lysine <=> Dihydrolipoylprotein. [Glycine cleavage system H]-N6-octanoyl-L-lysine + [Fe-S] cluster scaffold protein carrying a [4Fe-4S]2+ cluster + 2 S-Adenosyl-L-methionine + 2 Reduced [2Fe-2S] ferredoxin + 8 H+ <=> Dihydrolipoylprotein + [Fe-S] cluster scaffold protein + 2 Hydrogen sulfide + 4 Fe2+ + 2 L-Methionine + 2 5'-Deoxyadenosine + 2 Oxidized [2Fe-2S] ferredoxin (R12424, EC 2.8.1.8). Catalysed by lipoyl synthase: B932_2705.

## Serine biosynthesis, glycerate-3P => serine (module M00020, complete in this genome)
1. 3-Phospho-D-glycerate <=> 3-Phosphonooxypyruvate. 3-Phospho-D-glycerate + NAD+ <=> 3-Phosphonooxypyruvate + NADH + H+ (R01513, EC 1.1.1.95). Catalysed by D-3-phosphoglycerate dehydrogenase / 2-oxoglutarate reductase: B932_2460, B932_3057.
2. 3-Phosphonooxypyruvate <=> O-Phospho-L-serine. O-Phospho-L-serine + 2-Oxoglutarate <=> 3-Phosphonooxypyruvate + L-Glutamate (R04173, EC 2.6.1.52). Catalysed by phosphoserine aminotransferase: B932_1703.
3. O-Phospho-L-serine <=> L-Serine. O-Phospho-L-serine + H2O <=> L-Serine + Orthophosphate (R00582, EC 3.1.3.3). Catalysed by phosphoserine phosphatase: B932_1040.

## Proline biosynthesis, glutamate => proline (module M00015, complete in this genome)
1. L-Glutamate <=> L-Glutamyl 5-phosphate. ATP + L-Glutamate <=> ADP + L-Glutamyl 5-phosphate (R00239, EC 2.7.2.11). Catalysed by glutamate 5-kinase: B932_2340.
2. L-Glutamyl 5-phosphate <=> L-Glutamate 5-semialdehyde. L-Glutamate 5-semialdehyde + Orthophosphate + NADP+ <=> L-Glutamyl 5-phosphate + NADPH + H+ (R03313, EC 1.2.1.41). Catalysed by glutamate-5-semialdehyde dehydrogenase: B932_0964.
3. L-Glutamate 5-semialdehyde <=> (S)-1-Pyrroline-5-carboxylate. L-Glutamate 5-semialdehyde <=> (S)-1-Pyrroline-5-carboxylate + H2O (R03314). Non-enzymatic.
4. (S)-1-Pyrroline-5-carboxylate <=> L-Proline. L-Proline + NADP+ <=> (S)-1-Pyrroline-5-carboxylate + NADPH + H+ (R01251, EC 1.5.1.2). Catalysed by pyrroline-5-carboxylate reductase: B932_0982.

## UDP-Glc biosynthesis, Glc => UDP-Glc (module M00549, complete in this genome)
1. alpha-D-Glucose <=> alpha-D-Glucose 6-phosphate. ATP + alpha-D-Glucose <=> ADP + alpha-D-Glucose 6-phosphate (R01786, EC 2.7.1.2). Catalysed by glucokinase: B932_2550.
2. alpha-D-Glucose 6-phosphate <=> D-Glucose 1-phosphate. D-Glucose 1-phosphate <=> alpha-D-Glucose 6-phosphate (R00959, EC 5.4.2.2). Catalysed by phosphoglucomutase: B932_1390.
3. D-Glucose 1-phosphate <=> UDP-glucose. UTP + D-Glucose 1-phosphate <=> Diphosphate + UDP-glucose (R00289, EC 2.7.7.9). Catalysed by UTP--glucose-1-phosphate uridylyltransferase: B932_2481.

## Phosphatidylcholine (PC) biosynthesis, PE => PC (module M00091, complete in this genome)
1. Phosphatidylethanolamine <=> Phosphatidyl-N-methylethanolamine. S-Adenosyl-L-methionine + Phosphatidylethanolamine <=> S-Adenosyl-L-homocysteine + Phosphatidyl-N-methylethanolamine (R02056, EC 2.1.1.17). Catalysed by phosphatidylethanolamine/phosphatidyl-N-methylethanolamine N-methyltransferase: B932_0129.
2. Phosphatidyl-N-methylethanolamine <=> Phosphatidyl-N-dimethylethanolamine. S-Adenosyl-L-methionine + Phosphatidyl-N-methylethanolamine <=> S-Adenosyl-L-homocysteine + Phosphatidyl-N-dimethylethanolamine (R03424, EC 2.1.1.71). Catalysed by phosphatidylethanolamine/phosphatidyl-N-methylethanolamine N-methyltransferase: B932_0129.
3. Phosphatidyl-N-dimethylethanolamine <=> Phosphatidylcholine. S-Adenosyl-L-methionine + Phosphatidyl-N-dimethylethanolamine <=> S-Adenosyl-L-homocysteine + Phosphatidylcholine (R01320, EC 2.1.1.71). Catalysed by phosphatidylethanolamine/phosphatidyl-N-methylethanolamine N-methyltransferase: B932_0129.

## Phosphatidylethanolamine (PE) biosynthesis, PA => PS => PE (module M00093, complete in this genome)
1. Phosphatidate <=> CDP-diacylglycerol. CTP + Phosphatidate <=> Diphosphate + CDP-diacylglycerol (R01799, EC 2.7.7.41). Catalysed by phosphatidate cytidylyltransferase: B932_0256.
2. CDP-diacylglycerol <=> Phosphatidylserine. CDP-diacylglycerol + L-Serine <=> CMP + Phosphatidylserine (R01800, EC 2.7.8.8). Catalysed by CDP-diacylglycerol---serine O-phosphatidyltransferase: B932_2104.
3. Phosphatidylserine <=> Phosphatidylethanolamine. Phosphatidylserine <=> Phosphatidylethanolamine + CO2 (R02055, EC 4.1.1.65). Catalysed by phosphatidylserine decarboxylase: B932_2105.

## Arginine biosynthesis, ornithine => arginine (module M00844, complete in this genome)
1. Carbamoyl phosphate + L-Ornithine <=> L-Citrulline. Carbamoyl phosphate + L-Ornithine <=> Orthophosphate + L-Citrulline (R01398, EC 2.1.3.3). Catalysed by ornithine carbamoyltransferase: B932_0895.
2. L-Citrulline + L-Aspartate <=> N-(L-Arginino)succinate. ATP + L-Citrulline + L-Aspartate <=> AMP + Diphosphate + N-(L-Arginino)succinate (R01954, EC 6.3.4.5). Catalysed by argininosuccinate synthase: B932_2138.
3. N-(L-Arginino)succinate <=> L-Arginine + Fumarate. N-(L-Arginino)succinate <=> Fumarate + L-Arginine (R01086, EC 4.3.2.1). Catalysed by argininosuccinate lyase: B932_0026.

## GDP-Man biosynthesis, Fru-6P => GDP-Man (module M01000, complete in this genome)
1. D-Fructose 6-phosphate <=> D-Mannose 6-phosphate. D-Mannose 6-phosphate <=> D-Fructose 6-phosphate (R00772, EC 5.3.1.8). Catalysed by mannose-1-phosphate guanylyltransferase / mannose-6-phosphate isomerase: B932_1922.
2. D-Mannose 6-phosphate <=> D-Mannose 1-phosphate (R01818, EC 5.4.2.8). Catalysed by phosphomannomutase: B932_2482.
3. D-Mannose 1-phosphate <=> GDP-mannose. GTP + D-Mannose 1-phosphate <=> Diphosphate + GDP-mannose (R00885, EC 2.7.7.13). Catalysed by mannose-1-phosphate guanylyltransferase / mannose-6-phosphate isomerase: B932_1922.

## Cysteine biosynthesis, serine => cysteine (module M00021, complete in this genome)
1. L-Serine <=> O-Acetyl-L-serine. L-Serine + Acetyl-CoA <=> O-Acetyl-L-serine + CoA (R00586, EC 2.3.1.30). Catalysed by serine O-acetyltransferase: B932_1444.
2. O-Acetyl-L-serine + Hydrogen sulfide <=> L-Cysteine. O-Acetyl-L-serine + Hydrogen sulfide <=> L-Cysteine + Acetate (R00897, EC 2.5.1.47). Catalysed by cysteine synthase: B932_0435, B932_0756.

## Polyamine biosynthesis, arginine => ornithine => putrescine (module M00134, complete in this genome)
1. L-Arginine <=> L-Ornithine. L-Arginine + H2O <=> L-Ornithine + Urea (R00551, EC 3.5.3.1). Catalysed by arginase: B932_3230.
2. L-Ornithine <=> Putrescine. L-Ornithine <=> Putrescine + CO2 (R00670, EC 4.1.1.17). Catalysed by ornithine decarboxylase: B932_1933.

## Glutathione biosynthesis, glutamate => glutathione (module M00118, complete in this genome)
1. L-Glutamate <=> gamma-L-Glutamyl-L-cysteine. ATP + L-Glutamate + L-Cysteine <=> ADP + Orthophosphate + gamma-L-Glutamyl-L-cysteine (R00894, EC 6.3.2.2). Catalysed by glutamate---cysteine ligase: B932_0004.
2. gamma-L-Glutamyl-L-cysteine <=> Glutathione. ATP + gamma-L-Glutamyl-L-cysteine + Glycine <=> ADP + Orthophosphate + Glutathione (R00497, EC 6.3.2.3). Catalysed by glutathione synthase: B932_0131.

## Proline degradation, proline => glutamate (module M00970, complete in this genome)
1. L-Proline <=> (S)-1-Pyrroline-5-carboxylate. L-Proline + Quinone <=> (S)-1-Pyrroline-5-carboxylate + Hydroquinone (R01253, EC 1.5.5.2). Catalysed by RHH-type transcriptional regulator, proline utilization regulon repressor / proline dehydrogenase / delta 1-pyrroline-5-carboxylate dehydrogenase: B932_0776, B932_1356.
2. (S)-1-Pyrroline-5-carboxylate <=> L-Glutamate 5-semialdehyde. L-Glutamate 5-semialdehyde <=> (S)-1-Pyrroline-5-carboxylate + H2O (R03314). Non-enzymatic.
3. L-Glutamate 5-semialdehyde <=> L-Glutamate. L-Glutamate 5-semialdehyde + NADP+ + H2O <=> L-Glutamate + NADPH + H+ (R13148, EC 1.2.1.88). Catalysed by RHH-type transcriptional regulator, proline utilization regulon repressor / proline dehydrogenase / delta 1-pyrroline-5-carboxylate dehydrogenase: B932_0776, B932_1356.

## UDP-GlcA/GalA biosynthesis, UDP-Glc => UDP-GlcA => UDP-GalA (module M00999, complete in this genome)
1. UDP-glucose <=> UDP-glucuronate. UDP-glucose + H2O + 2 NAD+ <=> UDP-glucuronate + 2 NADH + 2 H+ (R00286, EC 1.1.1.22). Catalysed by UDPglucose 6-dehydrogenase: B932_1243.
2. UDP-glucuronate <=> UDP-D-galacturonate (R01385, EC 5.1.3.6). Catalysed by UDP-glucuronate 4-epimerase: B932_0956.

## Reductive pentose phosphate cycle (Calvin cycle) (module M00165, partly present)
1. CO2 + D-Ribulose 1,5-bisphosphate <=> 3-Phospho-D-glycerate. Reaction R00024. No gene is listed for this step.
2. 3-Phospho-D-glycerate <=> 3-Phospho-D-glyceroyl phosphate. Reaction R01512 (B932_1590), as in step 3 of module M00002.
3. 3-Phospho-D-glyceroyl phosphate <=> D-Glyceraldehyde 3-phosphate. Reaction R01061 (B932_0652, B932_1589), as in step 2 of module M00002.
4. D-Glyceraldehyde 3-phosphate <=> Glycerone phosphate. Reaction R01015 (B932_2716), as in step 1 of module M00002.
5. D-Glyceraldehyde 3-phosphate + Glycerone phosphate <=> D-Fructose 1,6-bisphosphate. D-Fructose 1,6-bisphosphate <=> Glycerone phosphate + D-Glyceraldehyde 3-phosphate (R01068, EC 4.1.2.13). Catalysed by fructose-bisphosphate aldolase, class I: B932_1314; fructose-bisphosphate aldolase, class II: B932_1406.
6. D-Fructose 1,6-bisphosphate <=> D-Fructose 6-phosphate. D-Fructose 1,6-bisphosphate + H2O <=> D-Fructose 6-phosphate + Orthophosphate (R00762, EC 3.1.3.11). Catalysed by fructose-1,6-bisphosphatase II / sedoheptulose-1,7-bisphosphatase: B932_0522.
7. D-Fructose 6-phosphate + D-Glyceraldehyde 3-phosphate <=> D-Erythrose 4-phosphate + D-Xylulose 5-phosphate. Reaction R01067 (B932_0327), as in step 8 of module M00004.
8. D-Erythrose 4-phosphate + Glycerone phosphate <=> Sedoheptulose 1,7-bisphosphate. Sedoheptulose 1,7-bisphosphate <=> Glycerone phosphate + D-Erythrose 4-phosphate (R01829, EC 4.1.2.13). Catalysed by fructose-bisphosphate aldolase, class I: B932_1314; fructose-bisphosphate aldolase, class II: B932_1406.
9. From the product of step 7: D-Erythrose 4-phosphate + D-Fructose 6-phosphate <=> Sedoheptulose 7-phosphate + D-Glyceraldehyde 3-phosphate. Reaction R08575 (B932_0326), as in step 7 of module M00004.
10. From the product of step 8: Sedoheptulose 1,7-bisphosphate <=> Sedoheptulose 7-phosphate. Sedoheptulose 1,7-bisphosphate + H2O <=> Sedoheptulose 7-phosphate + Orthophosphate (R01845, EC 3.1.3.11, 3.1.3.37). Catalysed by fructose-1,6-bisphosphatase II / sedoheptulose-1,7-bisphosphatase: B932_0522.
11. Sedoheptulose 7-phosphate + D-Glyceraldehyde 3-phosphate <=> D-Ribose 5-phosphate + D-Xylulose 5-phosphate. Reaction R01641 (B932_0327), as in step 6 of module M00004.
12. D-Ribose 5-phosphate <=> D-Ribulose 5-phosphate. Reaction R01056 (B932_0322), as in step 5 of module M00004.
13. From the product of step 11: D-Xylulose 5-phosphate <=> D-Ribulose 5-phosphate. Reaction R01529 (B932_1522), as in step 4 of module M00004.
14. D-Ribulose 5-phosphate <=> D-Ribulose 1,5-bisphosphate. Reaction R01523. No gene is listed for this step.

## Cobalamin biosynthesis, anaerobic, uroporphyrinogen III => sirohydrochlorin => cobyrinate a,c-diamide (module M00924, partly present)
1. Uroporphyrinogen III <=> Precorrin 2. 2 S-Adenosyl-L-methionine + Uroporphyrinogen III <=> 2 S-Adenosyl-L-homocysteine + Precorrin 2 (R03194, EC 2.1.1.107). Catalysed by uroporphyrin-III C-methyltransferase / precorrin-2 dehydrogenase / sirohydrochlorin ferrochelatase: B932_3453.
2. Precorrin 2 <=> Sirohydrochlorin. Precorrin 2 + NAD+ <=> Sirohydrochlorin + NADH + H+ (R03947, EC 1.3.1.76). Catalysed by uroporphyrin-III C-methyltransferase / precorrin-2 dehydrogenase / sirohydrochlorin ferrochelatase: B932_3453.
3. Sirohydrochlorin <=> Cobalt-sirohydrochlorin. Reaction R05807. No gene is listed for this step.
4. Cobalt-sirohydrochlorin <=> Cobalt-factor III. Cobalt-sirohydrochlorin + S-Adenosyl-L-methionine <=> Cobalt-factor III + S-Adenosyl-L-homocysteine (R05808, EC 2.1.1.151). Catalysed by precorrin-2/cobalt-factor-2 C20-methyltransferase: B932_2911.
